Cardiolipin Biosynthesis CL(15:0/i-15:0/i-20:0/25:0) (SMP0663598)

Organism: Rattus norvegicus
Category: Metabolite Pathway / Metabolic
Propagated by homology from SMP0223085

Summary:
Cardiolipin (CL) is an important component of the inner mitochondrial membrane where it constitutes about 20% of the total lipid composition. It is essential for the optimal function of numerous enzymes that are involved in mitochondrial energy metabolism (Wikipedia). Cardiolipin biosynthesis occurs mainly in the mitochondria, but there also exists an alternative synthesis route for CDP-diacylglycerol that takes place in the endoplasmic reticulum. This second route may supplement this pathway. All membrane-localized enzymes are coloured dark green in the image. First, dihydroxyacetone phosphate (or glycerone phosphate) from glycolysis is used by the cytosolic enzyme glycerol-3-phosphate dehydrogenase [NAD(+)] to synthesize sn-glycerol 3-phosphate. Second, the mitochondrial outer membrane enzyme glycerol-3-phosphate acyltransferase esterifies an acyl-group to the sn-1 position of sn-glycerol 3-phosphate to form 1-acyl-sn-glycerol 3-phosphate (lysophosphatidic acid or LPA). Third, the enzyme 1-acyl-sn-glycerol-3-phosphate acyltransferase converts LPA into phosphatidic acid (PA or 1,2-diacyl-sn-glycerol 3-phosphate) by esterifying an acyl-group to the sn-2 position of the glycerol backbone. PA is then transferred to the inner mitochondrial membrane to continue cardiolipin synthesis. Fourth, magnesium-dependent phosphatidate cytidylyltransferase catalyzes the conversion of PA into CDP-diacylglycerol. Fifth, CDP-diacylglycerol--glycerol-3-phosphate 3-phosphatidyltransferase synthesizes phosphatidylglycerophosphate (PGP). Sixth, phosphatidylglycerophosphatase and protein-tyrosine phosphatase dephosphorylates PGP to form phosphatidylglycerol (PG). Last, cardiolipin synthase catalyzes the synthesis of cardiolipin by transferring a phosphatidyl group from a second CDP-diacylglycerol to PG. It requires a divalent metal cation cofactor.

References:
PMID 15057822, PMID 22673903, PMID 15489334, PMID 15632090